Lipopolysaccharide Biosynthesis / Recycling in an organism or community that the file does not name
Subsystem of iJO1366_heterologous (escher/escher.github.io), a genome-scale metabolic model of an organism or community that the file does not name. It holds 71 reactions.
The model file names no subsystems; reactions are grouped by the subsystem or pathway that their identifiers have in BiGG, VMH, KEGG or MetaCyc, so a group may be only a fragment of its pathway.

1. Enterobacterial common antigen transferase (flippase, cytoplasm to periplasm)
   Undecaprenyl-diphospho N-acetylglucosamine-N-acetylmannosaminuronate-N-acetamido-4,6-dideoxy-D-galactose [cytosol] => Undecaprenyl-diphospho N-acetylglucosamine-N-acetylmannosaminuronate-N-acetamido-4,6-dideoxy-D-galactose [periplasm]

2. Enterobacterial common antigen polymerase (periplasm)
   2 Undecaprenyl-diphospho N-acetylglucosamine-N-acetylmannosaminuronate-N-acetamido-4,6-dideoxy-D-galactose => (enterobacterial common antigen)x2 undecaprenyl-diphosphate + Undecaprenyl diphosphate + H+  (periplasm)

3. Enterobacterial common antigen polymerase (periplasm)
   (enterobacterial common antigen)x2 undecaprenyl-diphosphate + Undecaprenyl-diphospho N-acetylglucosamine-N-acetylmannosaminuronate-N-acetamido-4,6-dideoxy-D-galactose => (enterobacterial common antigen)x3 undecaprenyl-diphosphate + Undecaprenyl diphosphate + H+  (periplasm)

4. Enterobacterial common antigen polymerase (periplasm)
   Undecaprenyl-diphospho N-acetylglucosamine-N-acetylmannosaminuronate-N-acetamido-4,6-dideoxy-D-galactose + (enterobacterial common antigen)x3 undecaprenyl-diphosphate => (enterobacterial common antigen)x4 undecaprenyl-diphosphate + Undecaprenyl diphosphate + H+  (periplasm)

5. Enterobacterial common antigen (x4) O-antigen ligase (periplasm)
   (enterobacterial common antigen)x4 undecaprenyl-diphosphate + Core oligosaccharide lipid A => (enterobacterial common antigen)x4 core oligosaccharide lipid A + Undecaprenyl diphosphate + H+  (periplasm)

6. Enterobacterial common antigen (x4) core oligosaccharide lipid A transport via ABC system (periplasm to extracellular)
   H2O [cytosol] + ATP [cytosol] + (enterobacterial common antigen)x4 core oligosaccharide lipid A [periplasm] => (enterobacterial common antigen)x4 core oligosaccharide lipid A [extracellular space] + H+ [cytosol] + ADP [cytosol] + Phosphate [cytosol]

7. Lipid A core kinase (periplasm)
   Core oligosaccharide lipid A + Undecaprenyl diphosphate => Undecaprenyl phosphate + Core oligosaccharide lipid A diphosphate  (periplasm)

8. Core oligosaccharide lipid A diphosphate transport via ABC system (periplasm to extracellular)
   H2O [cytosol] + ATP [cytosol] + Core oligosaccharide lipid A diphosphate [periplasm] => Core oligosaccharide lipid A diphosphate [extracellular space] + ADP [cytosol] + H+ [cytosol] + Phosphate [cytosol]

9. Undecaprenyl phosphate transport (cytoplasm to periplasm)
   Undecaprenyl phosphate [periplasm] => Undecaprenyl phosphate [cytosol]

10. Undecaprenyl phosphate-L-Ara4FN transferase
   Uridine 5''-diphospho-{beta}-4-deoxy-4-formamido-L-arabinose + Undecaprenyl phosphate => UDP + Undecaprenyl phosphate-4-amino-4-formyl-L-arabinose  (cytosol)

11. Undecaprenyl phosphate-L-Ara4FN formylase
   H2O + Undecaprenyl phosphate-4-amino-4-formyl-L-arabinose => Formate + Undecaprenyl phosphate-4-amino-4-deoxy-L-arabinose  (cytosol)

12. Transport (cytoplasm to periplasm)
   Undecaprenyl phosphate-4-amino-4-deoxy-L-arabinose [cytosol] => Undecaprenyl phosphate-4-amino-4-deoxy-L-arabinose [periplasm]

13. LA4NTpp
   Core oligosaccharide lipid A + Undecaprenyl phosphate-4-amino-4-deoxy-L-arabinose => Undecaprenyl phosphate + 4-Amino-4-deoxy-L-arabinose modified core oligosaccharide lipid A  (periplasm)

14. Arabinose modified core oligosaccharide lipid A transport via ABC system (periplasm to extracellular)
   H2O [cytosol] + 4-Amino-4-deoxy-L-arabinose modified core oligosaccharide lipid A [periplasm] + ATP [cytosol] => 4-Amino-4-deoxy-L-arabinose modified core oligosaccharide lipid A [extracellular space] + H+ [cytosol] + ADP [cytosol] + Phosphate [cytosol]

15. KDO(2)-lipid IV A transport via ABC system (periplasm to extracellular)
   H2O [cytosol] + ATP [cytosol] + KDO(2)-lipid IV(A) [periplasm] => H+ [cytosol] + ADP [cytosol] + Phosphate [cytosol] + KDO(2)-lipid IV(A) [extracellular space]

16. 3-deoxy -D-manno-octulosonic -acid 8-phosphate synthase, EC 2.5.1.55
   D-Arabinose 5-phosphate + H2O + Phosphoenolpyruvate => 3-Deoxy-D-manno-octulosonate 8-phosphate + Phosphate  (cytosol)

17. 3-deoxy-manno-octulosonate-8-phosphatase, EC 3.1.3.45
   3-Deoxy-D-manno-octulosonate 8-phosphate + H2O => 3-Deoxy-D-manno-2-octulosonate + Phosphate  (cytosol)

18. 3-deoxy-manno-octulosonate cytidylyltransferase, EC 2.7.7.38
   CTP + 3-Deoxy-D-manno-2-octulosonate => CMP-3-deoxy-D-manno-octulosonate + Diphosphate  (cytosol)

19. 3-deoxy-D-manno-octulosonic acid transferase, EC 2.4.99.12
   CMP-3-deoxy-D-manno-octulosonate + 2,3,2'3'-Tetrakis(beta-hydroxymyristoyl)-D-glucosaminyl-1,6-beta-D-glucosamine 1,4'-bisphosphate => CMP + H+ + KDO-lipid IV(A)  (cytosol)

20. 3-deoxy-D-manno-octulosonic acid transferase, EC 2.4.99.13
   CMP-3-deoxy-D-manno-octulosonate + KDO-lipid IV(A) => KDO(2)-lipid IV(A) + H+ + CMP  (cytosol)

21. Endotoxin Synthesis (lauroyl transferase), EC 2.3.1.241
   KDO(2)-lipid IV(A) + Dodecanoyl-ACP (n-C12:0ACP) => KDO(2)-lipid IV(A) with laurate + ACP  (cytosol)

22. UDP-N-acetylglucosamine acyltransferase, EC 2.3.1.129
   UDP-N-acetyl-D-glucosamine + (R)-3-Hydroxytetradecanoyl-[acyl-carrier protein] <=> UDP-3-O-(3-hydroxytetradecanoyl)-N-acetylglucosamine + ACP  (cytosol)

23. UDP-3-O-acetylglucosamine deacetylase, EC 3.5.1.108
   UDP-3-O-(3-hydroxytetradecanoyl)-N-acetylglucosamine + H2O => UDP-3-O-(3-hydroxytetradecanoyl)-D-glucosamine + Acetate  (cytosol)

24. UDP-3-O-(3-hydroxymyristoyl)glucosamine acyltransferase, EC 2.3.1.191
   UDP-3-O-(3-hydroxytetradecanoyl)-D-glucosamine + (R)-3-Hydroxytetradecanoyl-[acyl-carrier protein] => UDP-2,3-bis(3-hydroxytetradecanoyl)glucosamine + ACP + H+  (cytosol)

25. Lipid A disaccaride synthase, EC 2.4.1.182
   UDP-2,3-bis(3-hydroxytetradecanoyl)glucosamine + 2,3-Bis(3-hydroxytetradecanoyl)-beta-D-glucosaminyl 1-phosphate => UDP + H+ + Lipid A Disaccharide  (cytosol)

26. Tetraacyldisaccharide 4'kinase, EC 2.7.1.130
   Lipid A Disaccharide + ATP => ADP + 2,3,2'3'-Tetrakis(beta-hydroxymyristoyl)-D-glucosaminyl-1,6-beta-D-glucosamine 1,4'-bisphosphate + H+  (cytosol)

27. UDP-sugar hydrolase, EC 3.6.1.54
   UDP-2,3-bis(3-hydroxytetradecanoyl)glucosamine + H2O => 2 H+ + 2,3-Bis(3-hydroxytetradecanoyl)-beta-D-glucosaminyl 1-phosphate + UMP  (cytosol)

28. Endotoxin Synthesis (myristoyl transferase), EC 2.3.1.243
   KDO(2)-lipid IV(A) with laurate + Myristoyl-ACP (n-C14:0ACP) => ACP + KDO(2)-lipid (A)  (cytosol)

29. Heptosyltransferase I (LPS core synthesis), EC 2.4
   adphep__LD + KDO(2)-lipid (A) => H+ + ADP + Heptosyl-kdo2-lipidA  (cytosol)

30. Heptosyltransferase II (LPS core synthesis), EC 2
   adphep__LD + Heptosyl-kdo2-lipidA => Heptosyl-heptosyl-kdo2-lipidA + H+ + ADP  (cytosol)

31. LPS heptose kinase I (LPS core synthesis)
   Heptosyl-heptosyl-kdo2-lipidA + ATP => Phospho-heptosyl-heptosyl-kdo2-lipidA + H+ + ADP  (cytosol)

32. Heptosyltransferase III (LPS core synthesis)
   Phospho-heptosyl-heptosyl-kdo2-lipidA + adphep__LD => Heptosyl-phospho-heptosyl-heptosyl-kdo2-lipidA + H+ + ADP  (cytosol)

33. LPS heptose kinase II (LPS core synthesis)
   Heptosyl-phospho-heptosyl-heptosyl-kdo2-lipidA + ATP => Phospho-heptosyl-phospho-heptosyl-heptosyl-kdo2-lipidA + H+ + ADP  (cytosol)

34. 3-deoxy-D-manno-octulosonic acid transferase III (LPS core biosynthesis)
   CMP-3-deoxy-D-manno-octulosonate + Phospho-heptosyl-phospho-heptosyl-heptosyl-kdo2-lipidA => CMP + Kdo-phospho-heptosyl-phospho-heptosyl-heptosyl-kdo2-lipidA + H+  (cytosol)

35. Rhamnosyltransferase I (LPS core biosynthesis)
   DTDP-L-rhamnose + Kdo-phospho-heptosyl-phospho-heptosyl-heptosyl-kdo2-lipidA => Inner core oligosaccharide lipid A (E coli) + DTDP + H+  (cytosol)

36. Glucosyltransferase I (LPS core synthesis)
   Inner core oligosaccharide lipid A (E coli) + UDPglucose => UDP + H+ + Glucosyl-inner core oligosaccharide lipid A  (cytosol)

37. Galactosyltransferase I (LPS core synthesis)
   UDPglucose + Glucosyl-inner core oligosaccharide lipid A => UDP + Galactosyl-glucosyl-inner core oligosaccharide lipid A + H+  (cytosol)

38. Glucosyltransferase II (LPS core synthesis)
   Galactosyl-glucosyl-inner core oligosaccharide lipid A + UDPglucose => Glucosyl-galactosyl-glucosyl-inner core oligosaccharide lipid A + UDP + H+  (cytosol)

39. Glucosyltransferase III (LPS core synthesis)
   Glucosyl-galactosyl-glucosyl-inner core oligosaccharide lipid A + UDPglucose => UDP + Glucosyl-glucosyl-galactosyl-glucosyl-inner core oligosaccharide lipid A + H+  (cytosol)

40. Heptosyltransferase IV (LPS core synthesis), EC 2.4.1.56
   Glucosyl-glucosyl-galactosyl-glucosyl-inner core oligosaccharide lipid A + adphep__LD => Core oligosaccharide lipid A + H+ + ADP  (cytosol)

41. Core oligosaccharide lipid A transport via ABC system (periplasm)
   H2O [cytosol] + ATP [cytosol] + Core oligosaccharide lipid A [cytosol] => Core oligosaccharide lipid A [periplasm] + H+ [cytosol] + ADP [cytosol] + Phosphate [cytosol]

42. Core oligosaccharide lipid A transport via ABC system (periplasm to extracellular)
   H2O [cytosol] + ATP [cytosol] + Core oligosaccharide lipid A [periplasm] => H+ [cytosol] + ADP [cytosol] + Phosphate [cytosol] + Core oligosaccharide lipid A [extracellular space]

43. Core oligosaccharide lipid A:hexadecanoate transferase (n-C16:0) (extracellular membrane)
   Hexadecanoate (n-C16:0) + H+ + Core oligosaccharide lipid A => H2O + Hepta-acylated core oligosaccharide lipid A (E. coli)  (extracellular space)

44. O16 anitgen (x4) ligase (periplasm)
   Core oligosaccharide lipid A + (O16 antigen)x4 undecaprenyl diphosphate => (O16 antigen)x4 core oligosaccharide lipid A + Undecaprenyl diphosphate + H+  (periplasm)

45. O16 antigen (x4) core oligosaccharide lipid A transport via ABC system (periplasm to extracellular)
   H2O [cytosol] + ATP [cytosol] + (O16 antigen)x4 core oligosaccharide lipid A [periplasm] => (O16 antigen)x4 core oligosaccharide lipid A [extracellular space] + H+ [cytosol] + ADP [cytosol] + Phosphate [cytosol]

46. Lipid A transport via ABC system (periplasm)
   H2O [cytosol] + ATP [cytosol] + KDO(2)-lipid (A) [cytosol] => KDO(2)-lipid (A) [periplasm] + H+ [cytosol] + ADP [cytosol] + Phosphate [cytosol]

47. Lipid A transport via ABC system (periplasm to extracellular)
   H2O [cytosol] + ATP [cytosol] + KDO(2)-lipid (A) [periplasm] => H+ [cytosol] + ADP [cytosol] + KDO(2)-lipid (A) [extracellular space] + Phosphate [cytosol]

48. Lipid A:hexadecanoate transferase (n-C16:0) (extracellular membrane)
   Hexadecanoate (n-C16:0) + KDO(2)-lipid (A) + H+ => H2O + Hepta-acylated KDO(2)-lipid (A)  (extracellular space)

49. Phosphoethanolamine transferase (c-C16:1)
   Phosphatidylethanolamine (dihexadec-9enoyl, n-C16:1) + KDO(2)-lipid (A) => Phosphoethanolamine KDO(2)-lipid (A) + 1,2-Diacyl-sn-glycerol (dihexadec-9-enoyl, n-C16:1)  (periplasm)

50. Phosphoethanolamine lipid A transport via ABC system (periplasm to extracellular)
   H2O [cytosol] + ATP [cytosol] + Phosphoethanolamine KDO(2)-lipid (A) [periplasm] => Phosphoethanolamine KDO(2)-lipid (A) [extracellular space] + H+ [cytosol] + ADP [cytosol] + Phosphate [cytosol]

51. Phosphoethanolamine transferase (c-C16:1)
   Phosphatidylethanolamine (dioctadec-11-enoyl, n-C18:1) + KDO(2)-lipid (A) => Phosphoethanolamine KDO(2)-lipid (A) + 1,2-Diacyl-sn-glycerol (dioctadec-11-enoyl, n-C18:1)  (periplasm)

52. Endotoxin Synthesis (palmitoleoyl ACP)
   KDO(2)-lipid IV(A) + Cis-hexadec-9-enoyl-[acyl-carrier protein] (n-C16:1) => ACP + KDO(2)-lipid IV(A) with palmitoleoyl  (cytosol)

53. Endotoxin Synthesis (myristoyl transferase)
   KDO(2)-lipid IV(A) with palmitoleoyl + Myristoyl-ACP (n-C14:0ACP) => ACP + Cold adapted KDO(2)-lipid (A)  (cytosol)

54. Lipid (cold) A transport via ABC system (periplasm)
   H2O [cytosol] + Cold adapted KDO(2)-lipid (A) [cytosol] + ATP [cytosol] => H+ [cytosol] + ADP [cytosol] + Cold adapted KDO(2)-lipid (A) [periplasm] + Phosphate [cytosol]

55. Cold lipid A transport via ABC system (periplasm to extracellular)
   H2O [cytosol] + ATP [cytosol] + Cold adapted KDO(2)-lipid (A) [periplasm] => Cold adapted KDO(2)-lipid (A) [extracellular space] + H+ [cytosol] + ADP [cytosol] + Phosphate [cytosol]

56. Rhamanosyl-N-acetylglucosamyl-undecaprenyl diphosphate O-acetyltransferase (LPS O16 antigen biosynthesis)
   Rhamanosyl-N-acetylglucosamyl-undecaprenyl diphosphate + Acetyl-CoA => CoA + O-acetyl-rhamanosyl-N-acetylglucosamyl-undecaprenyl diphosphate  (cytosol)

57. Glucosyltransferase I (LPS O16 antigen biosynthesis)
   UDPglucose + O-acetyl-rhamanosyl-N-acetylglucosamyl-undecaprenyl diphosphate => Glucosyl-O-acetyl-rhamanosyl-N-acetylglucosamyl-undecaprenyl diphosphate + UDP + H+  (cytosol)

58. Galactofuranosyltransferase (LPS O16 antigen biosynthesis)
   Glucosyl-O-acetyl-rhamanosyl-N-acetylglucosamyl-undecaprenyl diphosphate + UDP-D-galacto-1,4-furanose => Galactofuranosyl-glucosyl-O-acetyl-rhamanosyl-N-acetylglucosamyl-undecaprenyl diphosphate + UDP + H+  (cytosol)

59. Glucosyltransferase II (LPS O16 antigen biosynthesis)
   Galactofuranosyl-glucosyl-O-acetyl-rhamanosyl-N-acetylglucosamyl-undecaprenyl diphosphate + UDPglucose => UDP + O16 antigen undecaprenyl diphosphate + H+  (cytosol)

60. O16 antigen (flippase, cytoplasm to periplasm)
   O16 antigen undecaprenyl diphosphate [cytosol] => O16 antigen undecaprenyl diphosphate [periplasm]

61. O16 antigen polymerase (periplasm)
   2 O16 antigen undecaprenyl diphosphate => Undecaprenyl diphosphate + H+ + (O16 antigen)x2 undecaprenyl diphosphate  (periplasm)

62. O16 antigen polymerase (periplasm)
   O16 antigen undecaprenyl diphosphate + (O16 antigen)x2 undecaprenyl diphosphate => (O16 antigen)x3 undecaprenyl diphosphate + Undecaprenyl diphosphate + H+  (periplasm)

63. O16 antigen polymerase (periplasm)
   (O16 antigen)x3 undecaprenyl diphosphate + O16 antigen undecaprenyl diphosphate => Undecaprenyl diphosphate + H+ + (O16 antigen)x4 undecaprenyl diphosphate  (periplasm)

64. Sedoheptulose 7-phosphate isomerase, EC 5.3.1.28
   Sedoheptulose 7-phosphate => D-Glycero-D-manno-heptose 7-phosphate  (cytosol)

65. D-glycero-D-manno-heptose 7-phosphate kinase
   D-Glycero-D-manno-heptose 7-phosphate + ATP => D-Glycero-D-manno-heptose 1,7-bisphosphate + H+ + ADP  (cytosol)

66. D-glycero-D-manno-heptose 1,7-bisphosphate phosphatase
   H2O + D-Glycero-D-manno-heptose 1,7-bisphosphate => D-Glycero-D-manno-heptose 1-phosphate + Phosphate  (cytosol)

67. D-glycero-D-manno-hepose 1-phosphate adenyltransferase, EC 2.7.7.70
   D-Glycero-D-manno-heptose 1-phosphate + H+ + ATP => Diphosphate + adphep__DD  (cytosol)

68. ADP-D-glycero-D-manno-heptose epimerase, EC 5.1.3.20
   adphep__DD => adphep__LD  (cytosol)

69. UDP-glucuronate C-4'' decarboxylase, EC 1.1.1.305
   UDP-D-glucuronate + NAD+ => CO2 + NADH + UDP-4-keto-pyranose  (cytosol)

70. UDP-4''-ketopentose:UDP-4-amino-4-deoxy-L-arabinose aminotransferase, EC 2.6.1.87
   L-Glutamate + UDP-4-keto-pyranose <=> 2-Oxoglutarate + Uridine 5''-diphospho-{beta}-4-deoxy-4-amino-L-arabinose  (cytosol)

71. UDP-L-Ara4N formyltransferase, EC 2.1.2.13
   10-Formyltetrahydrofolate + Uridine 5''-diphospho-{beta}-4-deoxy-4-amino-L-arabinose => Uridine 5''-diphospho-{beta}-4-deoxy-4-formamido-L-arabinose + H+ + 5,6,7,8-Tetrahydrofolate  (cytosol)